Pathway: Metabolic pathways - Paraburkholderia terricola (part 9 of 10)
KEGG pathway pts01100
Organism: Paraburkholderia terricola (Prokaryotes > Bacteria > Betaproteobacteria > Paraburkholderia)
Derived from the reference map by orthology, which does not show that the pathway is active here.
Only part of this genome's gene assignments is listed here.

[Further reactions]
- Benzoyl-CoA <=> Benzoate. ATP + Benzoate + CoA <=> AMP + Diphosphate + Benzoyl-CoA (R01422, EC 6.2.1.25). Catalysed by benzoate-CoA ligase: CUJ90_12230.
- 4-Hydroxybenzoyl-CoA <=> 4-Hydroxybenzoate. 4-Hydroxybenzoyl-CoA + H2O <=> 4-Hydroxybenzoate + CoA (R01301, EC 3.1.2.23). Catalysed by 4-hydroxybenzoyl-CoA thioesterase: CUJ90_23195.
- 3-Oxoadipyl-CoA <=> 3-Oxoadipate. Succinyl-CoA + 3-Oxoadipate <=> Succinate + 3-Oxoadipyl-CoA (R02990, EC 2.8.3.6). Catalysed by 3-oxoadipate CoA-transferase, alpha subunit: CUJ90_21720; 3-oxoadipate CoA-transferase, beta subunit: CUJ90_21715.
- 3-Oxoadipate <=> 2-Maleylacetate. 3-Oxoadipate + NAD+ <=> 2-Maleylacetate + NADH + H+ (R02988, EC 1.3.1.32). Catalysed by maleylacetate reductase: CUJ90_31520.
- 3-Oxoadipate <=> 2-Maleylacetate. 3-Oxoadipate + NADP+ <=> 2-Maleylacetate + NADPH + H+ (R02989, EC 1.3.1.32). Catalysed by maleylacetate reductase: CUJ90_31520.
- L-Formylkynurenine <=> Formylanthranilate. L-Formylkynurenine + H2O <=> Formylanthranilate + L-Alanine (R03936, EC 3.7.1.3). Catalysed by kynureninase: kynU.
- Formylanthranilate <=> Anthranilate. Formylanthranilate + H2O <=> Formate + Anthranilate (R00988, EC 3.5.1.9). Catalysed by arylformamidase: kynB.
- Anthranilate <=> L-Kynurenine. L-Kynurenine + H2O <=> Anthranilate + L-Alanine (R00987, EC 3.7.1.3). Catalysed by kynureninase: kynU.
- 3-Hydroxyanthranilate <=> Cinnavalininate. 2 3-Hydroxyanthranilate + 4 Oxygen <=> Cinnavalininate + 2 Superoxide + 2 Hydrogen peroxide + 2 H+ (R02670, EC 1.11.1.6). Catalysed by catalase: CUJ90_02415, CUJ90_26925.
- Nicotinate D-ribonucleotide <=> Nicotinate. Nicotinate D-ribonucleotide + Diphosphate + ADP + Orthophosphate <=> Nicotinate + 5-Phospho-alpha-D-ribose 1-diphosphate + ATP + H2O + H+ (R01724, EC 6.3.4.21). Catalysed by nicotinate phosphoribosyltransferase: pncB (CUJ90_13325).
- Nicotinate <=> Nicotinamide. Nicotinamide + H2O <=> Nicotinate + Ammonia (R01268, EC 3.5.1.19). Catalysed by nicotinamidase/pyrazinamidase: CUJ90_21445.
- Nicotinate D-ribonucleotide <=> Nicotinate D-ribonucleoside. Nicotinate D-ribonucleotide + H2O <=> Nicotinate D-ribonucleoside + Orthophosphate (R03346, EC 3.1.3.5). Catalysed by 5'-nucleotidase: CUJ90_02075; 5'/3'-nucleotidase: CUJ90_07785.
- NAD+ <=> NADP+. ATP + NAD+ <=> ADP + NADP+ (R00104, EC 2.7.1.23). Catalysed by NAD+ kinase: CUJ90_02515.
- NAD+ <=> NADP+. NADPH + NAD+ + H+ <=> NADP+ + NADH + H+ (R13176, EC 7.1.1.1). Catalysed by proton-translocating NAD(P)+ transhydrogenase subunit alpha: CUJ90_02300, CUJ90_02305, CUJ90_22660; proton-translocating NAD(P)+ transhydrogenase subunit beta: CUJ90_02310, CUJ90_22655, CUJ90_26810.
- dGDP <=> dGTP. dGTP + Pyruvate <=> dGDP + Phosphoenolpyruvate (R01858, EC 2.7.1.40). Catalysed by pyruvate kinase: pyk.
- dGDP <=> dGMP. ATP + dGMP <=> ADP + dGDP (R02090, EC 2.7.4.8). Catalysed by guanylate kinase: CUJ90_14035.
- dCDP <=> dCMP. ATP + dCMP <=> ADP + dCDP (R01665, EC 2.7.4.25). Catalysed by CMP/dCMP kinase: CUJ90_13635.
- Links Enzyme N6-(lipoyl)lysine + 4-Methyl-2-oxopentanoate and [Dihydrolipoyllysine-residue (2-methylpropanoyl)transferase] S-(3-methylbutanoyl)dihydrolipoyllysine. 4-Methyl-2-oxopentanoate + Enzyme N6-(lipoyl)lysine <=> [Dihydrolipoyllysine-residue (2-methylpropanoyl)transferase] S-(3-methylbutanoyl)dihydrolipoyllysine + CO2 (R01702, EC 1.2.4.4). Catalysed by 2-oxoisovalerate dehydrogenase E1 component subunit alpha: pdhA; 2-oxoisovalerate dehydrogenase E1 component subunit beta: CUJ90_25325.
- L-Alanine <=> D-Alanine (R00401, EC 5.1.1.1). Catalysed by alanine racemase: alr (CUJ90_10615).
- (1R,6S)-1,6-Dihydroxycyclohexa-2,4-diene-1-carboxylate <=> Benzoate. Benzoate + NADPH + H+ + Oxygen <=> (1R,6S)-1,6-Dihydroxycyclohexa-2,4-diene-1-carboxylate + NADP+ (R05622, EC 1.14.12.10). Catalysed by benzoate/toluate 1,2-dioxygenase subunit alpha: CUJ90_10095; benzoate/toluate 1,2-dioxygenase subunit beta: benB; benzoate/toluate 1,2-dioxygenase reductase component: CUJ90_10085.
- Formylmethanofuran <=> Formate. Formylmethanofuran + H2O <=> Formate + Methanofuran (R08060, EC 1.2.7.12). Catalysed by formylmethanofuran dehydrogenase subunit A: CUJ90_27945; formylmethanofuran dehydrogenase subunit B: CUJ90_27950; formylmethanofuran dehydrogenase subunit C: CUJ90_27935.
- Formate <=> CO2. Formate + NAD+ <=> H+ + CO2 + NADH (R00519, EC 1.17.1.9). Catalysed by formate dehydrogenase major subunit: CUJ90_13715, CUJ90_25065, fdnG (CUJ90_25070); formate dehydrogenase iron-sulfur subunit: fdxH (CUJ90_25075); formate dehydrogenase subunit delta: CUJ90_13720.
- Formyl-CoA <=> Oxalyl-CoA. Oxalyl-CoA <=> Formyl-CoA + CO2 (R01908, EC 4.1.1.8). Catalysed by oxalyl-CoA decarboxylase: CUJ90_22690.
- Formyl-CoA + Oxalate <=> Oxalyl-CoA + Formate. Formyl-CoA + Oxalate <=> Formate + Oxalyl-CoA (R07290, EC 2.8.3.16). Catalysed by formyl-CoA transferase: frc (CUJ90_22670), frc (CUJ90_22685), frc (CUJ90_26805).
- 5,10-Methenyltetrahydromethanopterin <=> 5,10-Methylenetetrahydromethanopterin. 5,10-Methylenetetrahydromethanopterin + NADP+ <=> 5,10-Methenyltetrahydromethanopterin + NADPH (R08059, EC 1.5.1.-). Catalysed by methylene-tetrahydromethanopterin dehydrogenase: CUJ90_28080.
- L-Citrulline <=> L-Arginine. L-Arginine + H2O <=> L-Citrulline + Ammonia (R00552, EC 3.5.3.6). Catalysed by arginine deiminase: CUJ90_08880.
- 4-Guanidinobutanamide <=> 4-Guanidinobutanoate. 4-Guanidinobutanamide + H2O <=> 4-Guanidinobutanoate + Ammonia (R03180, EC 3.5.1.4). Catalysed by amidase: CUJ90_00645, CUJ90_22480.
- 4-Guanidinobutanoate <=> 4-Aminobutanoate. 4-Guanidinobutanoate + H2O <=> 4-Aminobutanoate + Urea (R01990, EC 3.5.3.7). Catalysed by guanidinobutyrase: speB (CUJ90_03900).
- L-Arginine <=> D-Arginine (R00567, EC 5.1.1.10). Catalysed by amino-acid racemase: CUJ90_06115.
- D-Arginine <=> 5-Guanidino-2-oxopentanoate. D-Arginine + 2-Oxo acid <=> 5-Guanidino-2-oxopentanoate + D-Amino acid (R02924, EC 2.6.1.21). Catalysed by D-alanine transaminase: CUJ90_01350.
- L-Arginine <=> 5-Guanidino-2-oxopentanoate. L-Arginine + Pyruvate <=> 5-Guanidino-2-oxopentanoate + L-Alanine (R08197, EC 2.6.1.84). Catalysed by arginine:pyruvate transaminase: CUJ90_29950.
- Indole <=> L-Tryptophan. L-Serine + Indole <=> L-Tryptophan + H2O (R00674, EC 4.2.1.20). Catalysed by tryptophan synthase alpha chain: CUJ90_24390; tryptophan synthase beta chain: trpB.
- 3-Dehydroshikimate <=> Shikimate. Shikimate + NAD+ <=> 3-Dehydroshikimate + NADH + H+ (R06847, EC 1.1.1.24). Catalysed by quinate/shikimate dehydrogenase (NAD+): CUJ90_19420.
- Pyridoxal phosphate <=> Pyridoxamine phosphate. Pyridoxamine phosphate + H2O + Oxygen <=> Pyridoxal phosphate + Ammonia + Hydrogen peroxide (R00277, EC 1.4.3.5). Catalysed by pyridoxamine 5'-phosphate oxidase: pdxH.
- Pyridoxamine phosphate <=> Pyridoxamine. ATP + Pyridoxamine <=> ADP + Pyridoxamine phosphate (R02493, EC 2.7.1.35). Catalysed by pyridoxine kinase: CUJ90_12440.
- D-Gluconic acid <=> D-Glucono-1,5-lactone. D-Glucono-1,5-lactone + H2O <=> D-Gluconic acid (R01519, EC 3.1.1.17). Catalysed by gluconolactonase: CUJ90_21985, CUJ90_25750.
- D-Glucono-1,5-lactone <=> D-Glucose. D-Glucose + Quinone <=> D-Glucono-1,5-lactone + Hydroquinone (R00305, EC 1.1.5.9). Catalysed by glucose dehydrogenase: CUJ90_30365.
- D-Glucono-1,5-lactone <=> beta-D-Glucose. beta-D-Glucose + NAD+ <=> D-Glucono-1,5-lactone + NADH + H+ (R01520, EC 1.1.1.47). Catalysed by glucose 1-dehydrogenase: CUJ90_22825.
- D-Glucono-1,5-lactone <=> beta-D-Glucose. beta-D-Glucose + NADP+ <=> D-Glucono-1,5-lactone + NADPH + H+ (R01521, EC 1.1.1.47). Catalysed by glucose 1-dehydrogenase: CUJ90_22825.
- D-Glucono-1,5-lactone <=> D-Glucose. D-Glucose + Ubiquinone <=> D-Glucono-1,5-lactone + Ubiquinol (R06620, EC 1.1.5.2). Catalysed by quinoprotein glucose dehydrogenase: CUJ90_09150.
- D-Gluconic acid <=> 6-Phospho-D-gluconate. ATP + D-Gluconic acid <=> ADP + 6-Phospho-D-gluconate (R01737, EC 2.7.1.12). Catalysed by gluconokinase: CUJ90_15410.
- 2-Dehydro-3-deoxy-D-gluconate <=> (4S)-4,6-Dihydroxy-2,5-dioxohexanoate. 2-Dehydro-3-deoxy-D-gluconate + NAD+ <=> (4S)-4,6-Dihydroxy-2,5-dioxohexanoate + NADH + H+ (R01542, EC 1.1.1.127). Catalysed by 2-dehydro-3-deoxy-D-gluconate 5-dehydrogenase: kduD (CUJ90_09370).
- Thymine <=> Thymidine. Thymidine + Orthophosphate <=> Thymine + 2-Deoxy-D-ribose 1-phosphate (R01570, EC 2.4.2.2). Catalysed by purine/pyrimidine-nucleoside phosphorylase: CUJ90_06875.
- Thymidine <=> dTMP. dTMP + H2O <=> Thymidine + Orthophosphate (R01569, EC 3.1.3.5). Catalysed by 5'-nucleotidase: CUJ90_02075; 5'/3'-nucleotidase: CUJ90_07785.
- 7,8-Diaminononanoate <=> 8-Amino-7-(carboxyamino)nonanoate. 7,8-Diaminononanoate + CO2 <=> 8-Amino-7-(carboxyamino)nonanoate (R12933, EC 6.3.3.3). Catalysed by dethiobiotin synthetase: bioD.
- 3-Hydroxypimeloyl-CoA <=> 3-Oxopimeloyl-CoA. 3-Hydroxypimeloyl-CoA + NAD+ <=> 3-Oxopimeloyl-CoA + NADH + H+ (R05305, EC 1.1.1.35). Catalysed by 3-hydroxyacyl-CoA dehydrogenase: CUJ90_02160, CUJ90_08440.
- 3-Oxopimeloyl-CoA <=> Glutaryl-CoA. 3-Oxopimeloyl-CoA + CoA <=> Glutaryl-CoA + Acetyl-CoA (R05586, EC 2.3.1.16). Catalysed by acetyl-CoA acyltransferase: CUJ90_02165.
- Biotin <=> Biotinyl-5'-AMP. ATP + Biotin <=> Diphosphate + Biotinyl-5'-AMP (R01074, EC 6.3.4.15). Catalysed by BirA family transcriptional regulator, biotin operon repressor / biotin---[acetyl-CoA-carboxylase] ligase: CUJ90_01305.
- Biotinyl-5'-AMP <=> Holo-[carboxylase]. Biotinyl-5'-AMP + Apo-[carboxylase] <=> AMP + Holo-[carboxylase] (R05145, EC 6.3.4.15). Catalysed by BirA family transcriptional regulator, biotin operon repressor / biotin---[acetyl-CoA-carboxylase] ligase: CUJ90_01305.
- (S)-Allantoin <=> (R)(-)-Allantoin (R03925, EC 5.1.99.3). Catalysed by allantoin racemase: CUJ90_09890.
- (S)-Ureidoglycolate <=> Urea. (S)-Ureidoglycolate <=> Glyoxylate + Urea (R00776, EC 4.3.2.3). Catalysed by ureidoglycolate lyase: CUJ90_09870, CUJ90_15485.
- Urea <=> Urea-1-carboxylate. ATP + Urea + HCO3- <=> ADP + Orthophosphate + Urea-1-carboxylate (R00774, EC 6.3.4.6). Catalysed by urea/guanidine carboxylase: uca (CUJ90_03345).
- Urea-1-carboxylate <=> CO2. Urea-1-carboxylate + H2O <=> 2 CO2 + 2 Ammonia (R00005, EC 3.5.1.54). Catalysed by allophanate hydrolase: atzF (CUJ90_03350).
- Urea <=> HCO3-. Urea + 2 H2O <=> HCO3- + 2 Ammonia (R13420, EC 3.5.1.5). Catalysed by urease subunit alpha: ureC (CUJ90_03415); urease subunit beta: CUJ90_03420; urease subunit gamma: ureA (CUJ90_03425).
- HCO3- <=> CO2. HCO3- + H+ <=> CO2 + H2O (R10092, EC 4.2.1.1). Catalysed by carbonic anhydrase: CUJ90_01170, CUJ90_05175, CUJ90_25360.
- alpha-Maltose 1-phosphate <=> Amylose. alpha-Maltose 1-phosphate + Amylose(n) <=> Orthophosphate + Amylose(n+2) (R09994, EC 2.4.99.16). Catalysed by starch synthase (maltosyl-transferring): CUJ90_24480.
- Starch <=> Dextrin. Starch <=> Dextrin + Maltose (R02112, EC 3.2.1.1). Catalysed by maltose alpha-D-glucosyltransferase / alpha-amylase: CUJ90_21505, treS (CUJ90_24475).
- Maltodextrin <=> Maltose. Maltodextrin + H2O <=> Maltose (R11262, EC 3.2.1.1). Catalysed by maltose alpha-D-glucosyltransferase / alpha-amylase: CUJ90_21505, treS.
- Maltose <=> D-Glucose. Maltose + H2O <=> 2 D-Glucose (R00028, EC 3.2.1.20). Catalysed by alpha-glucosidase: CUJ90_21510, CUJ90_27665.
- Maltose <=> alpha,alpha-Trehalose (R01557, EC 5.4.99.16). Catalysed by maltose alpha-D-glucosyltransferase / alpha-amylase: CUJ90_21505, treS.
- Maltose <=> D-Glucose. Amylose + n D-Glucose <=> n Maltose (R05196, EC 2.4.1.25). Catalysed by 4-alpha-glucanotransferase: malQ.
- 4a-Hydroxytetrahydrobiopterin <=> Dihydrobiopterin. 4a-Hydroxytetrahydrobiopterin <=> Dihydrobiopterin + H2O (R04734, EC 4.2.1.96). Catalysed by 4a-hydroxytetrahydrobiopterin dehydratase: CUJ90_18150, CUJ90_28090.
- Tetrahydrobiopterin <=> 7,8-Dihydrobiopterin. Tetrahydrobiopterin + NADP+ <=> 7,8-Dihydrobiopterin + NADPH + H+ (R11765, EC 1.5.1.3). Catalysed by dihydrofolate reductase: CUJ90_13445.
- O-Acetyl-L-serine <=> S-Sulfo-L-cysteine. O-Acetyl-L-serine + Thiosulfate <=> S-Sulfo-L-cysteine + Acetate (R03132, EC 2.5.1.144). Catalysed by S-sulfo-L-cysteine synthase (O-acetyl-L-serine-dependent): CUJ90_13590.
- Naringenin <=> Naringenin 7-O-beta-D-glucoside. Naringenin 7-O-beta-D-glucoside + H2O <=> Naringenin + beta-D-Glucose (R13081, EC 3.2.1.21). Catalysed by beta-glucosidase: CUJ90_25110; beta-glucosidase: CUJ90_27490.
- (S)-4-Hydroxymandelonitrile <=> Dhurrin. Dhurrin + H2O <=> (S)-4-Hydroxymandelonitrile + beta-D-Glucose (R10035, EC 3.2.1.21). Catalysed by beta-glucosidase: CUJ90_25110; beta-glucosidase: CUJ90_27490.
- Reduced FMN <=> FMN. Reduced FMN + NADP+ <=> FMN + NADPH + H+ (R05706, EC 1.5.1.38). Catalysed by FMN reductase: msuE, CUJ90_29475.
- Reduced FMN <=> Dimethylbenzimidazole. Reduced FMN + Oxygen <=> Dimethylbenzimidazole + D-Erythrose 4-phosphate + H2O (R09083, EC 1.13.11.79). Catalysed by 5,6-dimethylbenzimidazole synthase: bluB (CUJ90_32085).
- Reduced FMN <=> Prenylated FMNH2. Dimethylallyl phosphate + Reduced FMN <=> Prenylated FMNH2 + Orthophosphate (R11225, EC 2.5.1.129). Catalysed by flavin prenyltransferase: CUJ90_16170.
- 2-Hydroxyhepta-2,4-dienedioate <=> 2,4-Dihydroxyhept-2-enedioate. 2-Hydroxyhepta-2,4-dienedioate + H2O <=> 2,4-Dihydroxyhept-2-enedioate (R06897, EC 4.2.1.-). Catalysed by 2-oxo-hept-3-ene-1,7-dioate hydratase: hpaH (CUJ90_27680).
- 2-Oxohept-3-enedioate <=> 2,4-Dihydroxyhept-2-enedioate. 2-Oxohept-3-enedioate + H2O <=> 2,4-Dihydroxyhept-2-enedioate (R04132, EC 4.2.1.-). Catalysed by 2-oxo-hept-3-ene-1,7-dioate hydratase: hpaH.
- L-Ribulose 5-phosphate <=> L-Ribulose. ATP + L-Ribulose <=> ADP + L-Ribulose 5-phosphate (R02439, EC 2.7.1.16). Catalysed by ribulokinase: CUJ90_14735.
- Formaldehyde <=> Formate. Formaldehyde + NAD+ + H2O <=> Formate + NADH + H+ (R00604, EC 1.2.1.46). Catalysed by glutathione-independent formaldehyde dehydrogenase: fdhA (CUJ90_31825).
- S-(Hydroxymethyl)glutathione <=> S-Formylglutathione. S-(Hydroxymethyl)glutathione + NAD+ <=> S-Formylglutathione + NADH + H+ (R06983, EC 1.1.1.284). Catalysed by S-(hydroxymethyl)glutathione dehydrogenase / alcohol dehydrogenase: CUJ90_14835, CUJ90_19560.
- S-Formylglutathione <=> Formate. S-Formylglutathione + H2O <=> Formate + Glutathione (R00527, EC 3.1.2.12). Catalysed by S-formylglutathione hydrolase: fghA (CUJ90_14830), fghA (CUJ90_19555).
- 5,6,7,8-Tetrahydromethanopterin + Formaldehyde <=> 5,10-Methylenetetrahydromethanopterin. 5,6,7,8-Tetrahydromethanopterin + Formaldehyde <=> 5,10-Methylenetetrahydromethanopterin + H2O (R08058, EC 4.2.1.147). Catalysed by 5,6,7,8-tetrahydromethanopterin hydro-lyase: fae (CUJ90_21415), fae (CUJ90_28055).
- D-Galacturonate <=> D-Galactaro-1,5-lactone. D-Galacturonate + NAD+ <=> D-Galactaro-1,5-lactone + NADH + H+ (R10841, EC 1.1.1.203). Catalysed by uronate dehydrogenase: CUJ90_18795, CUJ90_18845.
- Molybdoenzyme molybdenum cofactor <=> Guanylyl molybdenum cofactor. Molybdoenzyme molybdenum cofactor + GTP <=> Guanylyl molybdenum cofactor + Diphosphate (R11581, EC 2.7.7.77). Catalysed by molybdenum cofactor guanylyltransferase: CUJ90_13285.
- Molybdoenzyme molybdenum cofactor <=> Cytidylyl molybdenum cofactor. Molybdoenzyme molybdenum cofactor + CTP <=> Cytidylyl molybdenum cofactor + Diphosphate (R11582, EC 2.7.7.76). Catalysed by molybdenum cofactor cytidylyltransferase: CUJ90_26960.
- Ureidoacrylate <=> Aminoacrylate. Ureidoacrylate + H2O <=> Aminoacrylate + Carbamate (R09980, EC 3.5.1.110). Catalysed by ureidoacrylate peracid hydrolase: CUJ90_27810.
- 5-Oxoproline <=> L-Glutamate. ATP + 5-Oxoproline + 2 H2O <=> ADP + Orthophosphate + L-Glutamate (R00251, EC 3.5.2.9). Catalysed by 5-oxoprolinase (ATP-hydrolysing): CUJ90_22370; 5-oxoprolinase (ATP-hydrolysing) subunit A: CUJ90_17170, CUJ90_31380; 5-oxoprolinase (ATP-hydrolysing) subunit B: CUJ90_17160, CUJ90_31395; 5-oxoprolinase (ATP-hydrolysing) subunit C: CUJ90_17165, CUJ90_31390.
- Propanoate <=> Propanoyl-CoA. ATP + Propanoate + CoA <=> AMP + Diphosphate + Propanoyl-CoA (R00925, EC 6.2.1.1, 6.2.1.17). Catalysed by acetyl-CoA synthetase: acs, CUJ90_28320; propionyl-CoA synthetase: CUJ90_12570.
- Propanoate <=> Propanoyl phosphate. ATP + Propanoate <=> ADP + Propanoyl phosphate (R01353, EC 2.7.2.1). Catalysed by acetate kinase: CUJ90_22065, CUJ90_30595.
- myo-Inositol 4-phosphate <=> myo-Inositol. myo-Inositol 4-phosphate + H2O <=> myo-Inositol + Orthophosphate (R01186, EC 3.1.3.25). Catalysed by myo-inositol-1(or 4)-monophosphatase: CUJ90_06535.
- N-Carbamoylputrescine <=> Putrescine. N-Carbamoylputrescine + H2O <=> Putrescine + CO2 + Ammonia (R01152, EC 3.5.1.53). Catalysed by N-carbamoylputrescine amidase: CUJ90_30825.
- 4-Aminobutyraldehyde <=> 4-Aminobutanoate. 4-Aminobutyraldehyde + NADP+ + H2O <=> 4-Aminobutanoate + NADPH + H+ (R01986, EC 1.2.1.3). Catalysed by aldehyde dehydrogenase (NAD+): CUJ90_04075, CUJ90_09805, CUJ90_26200, CUJ90_26600, CUJ90_30730.
- 4-Aminobutyraldehyde <=> 4-Aminobutanoate. 4-Aminobutyraldehyde + NAD+ + H2O <=> 4-Aminobutanoate + NADH + H+ (R02549, EC 1.2.1.3). Catalysed by aldehyde dehydrogenase (NAD+): CUJ90_04075, CUJ90_09805, CUJ90_26200, CUJ90_26600, CUJ90_30730.
- Putrescine <=> 4-Aminobutyraldehyde. Putrescine + Pyruvate <=> 4-Aminobutyraldehyde + L-Alanine (R08714, EC 2.6.1.113). Catalysed by putrescine---pyruvate transaminase: CUJ90_28535.
- 5-Hydroxy-N-formylkynurenine <=> 5-Hydroxykynurenine. 5-Hydroxy-N-formylkynurenine + H2O <=> 5-Hydroxykynurenine + Formate (R04911, EC 3.5.1.9). Catalysed by arylformamidase: kynB.
- 3,4-Dihydroxymandelaldehyde <=> 3,4-Dihydroxyphenylethyleneglycol. 3,4-Dihydroxyphenylethyleneglycol + NAD+ <=> 3,4-Dihydroxymandelaldehyde + NADH + H+ (R04880, EC 1.1.1.1). Catalysed by S-(hydroxymethyl)glutathione dehydrogenase / alcohol dehydrogenase: CUJ90_14835, CUJ90_19560; alcohol dehydrogenase, propanol-preferring: CUJ90_08915, CUJ90_09000.
- Creatinine <=> N-Methylhydantoin. Creatinine + H2O <=> N-Methylhydantoin + Ammonia (R02922, EC 3.5.4.21). Catalysed by cytosine/creatinine deaminase: CUJ90_06120.
- N-Methylhydantoin <=> N-Carbamoylsarcosine. ATP + N-Methylhydantoin + 2 H2O <=> ADP + Orthophosphate + N-Carbamoylsarcosine (R03187, EC 3.5.2.14). Catalysed by N-methylhydantoinase A: CUJ90_10000; N-methylhydantoinase B: CUJ90_09995.
- L-Glutamate 5-semialdehyde <=> L-Glutamate. L-Glutamate 5-semialdehyde + NAD+ + H2O <=> L-Glutamate + NADH + H+ (R00245, EC 1.2.1.88). Catalysed by RHH-type transcriptional regulator, proline utilization regulon repressor / proline dehydrogenase / delta 1-pyrroline-5-carboxylate dehydrogenase: putA.
- sn-Glycerol 3-phosphate <=> Glycerone phosphate. sn-Glycerol 3-phosphate + NAD+ <=> Glycerone phosphate + NADH + H+ (R00842, EC 1.1.1.94). Catalysed by glycerol-3-phosphate dehydrogenase (NAD(P)+): CUJ90_01530.
- sn-Glycerol 3-phosphate <=> Glycerone phosphate. sn-Glycerol 3-phosphate + NADP+ <=> Glycerone phosphate + NADPH + H+ (R00844, EC 1.1.1.94). Catalysed by glycerol-3-phosphate dehydrogenase (NAD(P)+): CUJ90_01530.
- sn-Glycerol 3-phosphate <=> Glycerol. ATP + Glycerol <=> ADP + sn-Glycerol 3-phosphate (R00847, EC 2.7.1.30). Catalysed by glycerol kinase: glpK (CUJ90_15190).
- sn-Glycerol 3-phosphate <=> Glycerone phosphate. sn-Glycerol 3-phosphate + FAD <=> Glycerone phosphate + FADH2 (R00848, EC 1.1.5.3). Catalysed by glycerol-3-phosphate dehydrogenase: CUJ90_15185.
- sn-Glycerol 3-phosphate <=> 1-Acyl-sn-glycerol 3-phosphate. Acyl phosphate + sn-Glycerol 3-phosphate <=> 1-Acyl-sn-glycerol 3-phosphate + Orthophosphate (R12241, EC 2.3.1.275). Catalysed by acyl phosphate:glycerol-3-phosphate acyltransferase: CUJ90_14625.
- 1,2-Diacyl-sn-glycerol <=> Phosphatidate. ATP + 1,2-Diacyl-sn-glycerol <=> ADP + Phosphatidate (R02240, EC 2.7.1.107). Catalysed by diacylglycerol kinase (ATP): CUJ90_05105.
- N-Acetyl-D-glucosamine 6-phosphate <=> D-Glucosamine 6-phosphate. N-Acetyl-D-glucosamine 6-phosphate + H2O <=> D-Glucosamine 6-phosphate + Acetate (R02059, EC 3.5.1.25). Catalysed by N-acetylglucosamine-6-phosphate deacetylase: nagA (CUJ90_01645).
- N-Acetyl-D-glucosamine 6-phosphate <=> N-Acetylmuramic acid 6-phosphate. (R)-Lactate + N-Acetyl-D-glucosamine 6-phosphate <=> N-Acetylmuramic acid 6-phosphate + H2O (R08555, EC 4.2.1.126). Catalysed by N-acetylmuramic acid 6-phosphate etherase: murQ (CUJ90_27160).
- 1-Aminocyclopropane-1-carboxylate <=> 2-Oxobutanoate. 1-Aminocyclopropane-1-carboxylate + H2O <=> 2-Oxobutanoate + Ammonia (R00997, EC 3.5.99.7). Catalysed by 1-aminocyclopropane-1-carboxylate deaminase: CUJ90_30075.
- Pectate <=> D-Galacturonate. Pectate + H2O <=> D-Galacturonate + Pectate (R01982, EC 3.2.1.15). Catalysed by polygalacturonase: CUJ90_29680.
- Pectate <=> 4-(4-Deoxy-alpha-D-gluc-4-enuronosyl)-D-galacturonate. Pectate <=> 4-(4-Deoxy-alpha-D-gluc-4-enuronosyl)-D-galacturonate + Pectate (R02361, EC 4.2.2.2). Catalysed by pectate lyase: CUJ90_25605.
- 5-Dehydro-4-deoxy-D-glucuronate <=> (4S)-4,6-Dihydroxy-2,5-dioxohexanoate (R04383, EC 5.3.1.17). Catalysed by 4-deoxy-L-threo-5-hexosulose-uronate ketol-isomerase: CUJ90_09365.
- Phosphatidylethanolamine <=> Phosphatidate. Phosphatidylethanolamine + H2O <=> Ethanolamine + Phosphatidate (R02051, EC 3.1.4.4). Catalysed by phospholipase D1/2: CUJ90_09170.
- Ethanolamine <=> Acetaldehyde. Ethanolamine <=> Acetaldehyde + Ammonia (R00749, EC 4.3.1.7). Catalysed by ethanolamine ammonia-lyase large subunit: CUJ90_00150; ethanolamine ammonia-lyase small subunit: CUJ90_00155.
- CDP-diacylglycerol <=> Phosphatidylglycerophosphate. CDP-diacylglycerol + sn-Glycerol 3-phosphate <=> CMP + Phosphatidylglycerophosphate (R01801, EC 2.7.8.5). Catalysed by CDP-diacylglycerol---glycerol-3-phosphate 3-phosphatidyltransferase: pgsA (CUJ90_13100).
- Phosphatidylglycerophosphate <=> Phosphatidylglycerol. Phosphatidylglycerophosphate + H2O <=> Phosphatidylglycerol + Orthophosphate (R02029, EC 3.1.3.27). Catalysed by phosphatidylglycerophosphatase A: CUJ90_15550.
- D-Glucose 6-phosphate <=> D-Glucose. ATP + D-Glucose <=> ADP + D-Glucose 6-phosphate (R00299, EC 2.7.1.2). Catalysed by glucokinase: CUJ90_03820.
- D-Glucose 6-phosphate <=> D-Fructose 6-phosphate (R00771, EC 5.3.1.9). Catalysed by glucose-6-phosphate isomerase: CUJ90_08385.
- D-Ornithine <=> 5-Amino-2-oxopentanoic acid. D-Ornithine + 2-Oxo acid <=> 5-Amino-2-oxopentanoic acid + D-Amino acid (R02459, EC 2.6.1.21). Catalysed by D-alanine transaminase: CUJ90_01350.
- Glutathione <=> Cys-Gly. Glutathione + H2O <=> Cys-Gly + L-Glutamate (R00494, EC 3.4.19.13). Catalysed by gamma-glutamyltranspeptidase / glutathione hydrolase: ggt (CUJ90_12775), CUJ90_15165, ggt (CUJ90_21820).
- Cys-Gly <=> Glycine + L-Cysteine. Cys-Gly + H2O <=> L-Cysteine + Glycine (R00899, EC 3.4.11.1, 3.4.11.2). Catalysed by leucyl aminopeptidase: CUJ90_03610; aminopeptidase N: CUJ90_13930, CUJ90_30310.
- Glutathione <=> (5-L-Glutamyl)-L-amino acid. Glutathione + L-Amino acid <=> Cys-Gly + (5-L-Glutamyl)-L-amino acid (R01262, EC 2.3.2.2). Catalysed by gamma-glutamyltranspeptidase / glutathione hydrolase: ggt, CUJ90_15165.
- Glutathione <=> R-S-Glutathione. RX + Glutathione <=> Halide + R-S-Glutathione (R03522, EC 2.5.1.18). Catalysed by glutathione S-transferase: CUJ90_03860, CUJ90_05365, CUJ90_08775, CUJ90_09655, CUJ90_15265, CUJ90_17055, CUJ90_17135, CUJ90_18690, CUJ90_23210, CUJ90_24200, CUJ90_28630, CUJ90_30295.
- R-S-Glutathione <=> R-S-Cysteinylglycine. R-S-Glutathione + H2O <=> R-S-Cysteinylglycine + L-Glutamate (R03916, EC 2.3.2.2). Catalysed by gamma-glutamyltranspeptidase / glutathione hydrolase: ggt, CUJ90_15165.
- R-S-Cysteinylglycine <=> S-Substituted L-cysteine. R-S-Cysteinylglycine + H2O <=> S-Substituted L-cysteine + Glycine (R04951, EC 3.4.11.1, 3.4.11.2). Catalysed by leucyl aminopeptidase: CUJ90_03610; aminopeptidase N: CUJ90_13930, CUJ90_30310.
- Glutathione <=> 5-Oxoproline + Cys-Gly. Glutathione <=> Cys-Gly + 5-Oxoproline (R11861, EC 4.3.2.7). Catalysed by glutathione-specific gamma-glutamylcyclotransferase: CUJ90_15245.
- Glutathione disulfide <=> Glutathione. Hydrogen peroxide + 2 Glutathione <=> Glutathione disulfide + 2 H2O (R00274, EC 1.11.1.9). Catalysed by glutathione peroxidase: CUJ90_10590.
- Glutathione disulfide <=> Glutathione. 2 Glutathione + ROOH <=> Glutathione disulfide + H2O + ROH (R12578, EC 1.11.1.27). Catalysed by glutaredoxin/glutathione-dependent peroxiredoxin: CUJ90_15860.
- L-Fucose <=> L-Fucono-1,5-lactone. L-Fucose + NAD+ <=> L-Fucono-1,5-lactone + NADH + H+ (R08926, EC 1.1.1.122). Catalysed by D-threo-aldose 1-dehydrogenase: CUJ90_24040.
- L-Fucono-1,5-lactone <=> L-Fuconate. L-Fucono-1,5-lactone + H2O <=> L-Fuconate (R10689, EC 3.1.1.120). Catalysed by L-fucono-1,5-lactonase: CUJ90_24045.
- Nitroalkane <=> Nitrite. Ethylnitronate + Oxygen + Reduced FMN <=> Acetaldehyde + Nitrite + FMN + H2O (R00025, EC 1.13.12.16). Catalysed by nitronate monooxygenase: CUJ90_01060, CUJ90_09800, CUJ90_20780.
- (R)-Malate <=> Pyruvate. (R)-Malate + NAD+ <=> Pyruvate + CO2 + NADH + H+ (R00215, EC 1.1.1.83). Catalysed by tartrate dehydrogenase/decarboxylase / D-malate dehydrogenase: CUJ90_26570, CUJ90_31930.
- 4-Hydroxy-2-oxoglutarate <=> Glyoxylate. 4-Hydroxy-2-oxoglutarate <=> Pyruvate + Glyoxylate (R00470, EC 4.1.3.42). Catalysed by 2-dehydro-3-deoxyphosphogluconate aldolase / (4S)-4-hydroxy-2-oxoglutarate aldolase: CUJ90_15420.
- L-Asparagine <=> L-Aspartate. L-Asparagine + H2O <=> L-Aspartate + Ammonia (R00485, EC 3.5.1.1). Catalysed by L-asparaginase: CUJ90_07505; L-asparaginase / beta-aspartyl-peptidase: CUJ90_14250.
- Nitrile <=> Ammonia. Nitrile + 2 H2O <=> Carboxylate + Ammonia (R00540, EC 3.5.5.1). Catalysed by nitrilase: CUJ90_10065.
- ITP <=> IMP. ITP + H2O <=> IMP + Diphosphate (R00720, EC 3.6.1.66). Catalysed by XTP/dITP diphosphohydrolase: rdgB.
- ITP <=> IDP. ATP + IDP <=> ADP + ITP (R00722, EC 2.7.4.6). Catalysed by nucleoside-diphosphate kinase: CUJ90_06390.
- Ethanol <=> Acetaldehyde. Ethanol + NADP+ <=> Acetaldehyde + NADPH + H+ (R00746, EC 1.1.1.2). Catalysed by alcohol dehydrogenase (NADP+): CUJ90_31655; alcohol dehydrogenase (NADP+): CUJ90_18515.
- Ethanol <=> Acetaldehyde. Ethanol + NAD+ <=> Acetaldehyde + NADH + H+ (R00754, EC 1.1.1.1). Catalysed by S-(hydroxymethyl)glutathione dehydrogenase / alcohol dehydrogenase: CUJ90_14835, CUJ90_19560; alcohol dehydrogenase, propanol-preferring: CUJ90_08915, CUJ90_09000.
- Mannitol <=> D-Fructose. Mannitol + NAD+ <=> D-Fructose + NADH + H+ (R00868, EC 1.1.1.11). Catalysed by D-arabinitol 4-dehydrogenase: CUJ90_14765.
- D-Ribose <=> D-Ribose 5-phosphate. ATP + D-Ribose <=> ADP + D-Ribose 5-phosphate (R01051, EC 2.7.1.15). Catalysed by ribokinase: rbsK (CUJ90_09535), rbsK (CUJ90_30735).
- ADP-ribose <=> D-Ribose 5-phosphate. ADP-ribose + H2O <=> AMP + D-Ribose 5-phosphate (R01054, EC 3.6.1.13, 3.6.1.-). Catalysed by ADP-ribose diphosphatase: CUJ90_05295.
- O-Acetyl-L-homoserine <=> L-Homocysteine. O-Acetyl-L-homoserine + Hydrogen sulfide <=> L-Homocysteine + Acetate (R01287, EC 2.5.1.49). Catalysed by O-acetylhomoserine (thiol)-lyase: CUJ90_11770.
- Phenyllactate <=> Phenylpyruvate. Phenyllactate + NAD+ <=> Phenylpyruvate + NADH + H+ (R01370, EC 1.1.1.237). Catalysed by hydroxycarboxylate dehydrogenase B: CUJ90_29855.
- Phenyllactate <=> Phenylpyruvate. Phenyllactate + NADP+ <=> Phenylpyruvate + NADPH + H+ (R01371, EC 1.1.1.237). Catalysed by hydroxycarboxylate dehydrogenase B: CUJ90_29855.
- Acyl-[acyl-carrier protein] <=> trans-2,3-Dehydroacyl-[acyl-carrier protein]. Acyl-[acyl-carrier protein] + NADP+ <=> trans-2,3-Dehydroacyl-[acyl-carrier protein] + NADPH + H+ (R01404, EC 1.3.1.10). Catalysed by enoyl-[acyl-carrier protein] reductase I: CUJ90_06745, CUJ90_22060.
- 5-Methylcytosine <=> Thymine. 5-Methylcytosine + H2O <=> Thymine + Ammonia (R01411, EC 3.5.4.1). Catalysed by cytosine/creatinine deaminase: CUJ90_06120.
- D-Xylose <=> D-Xylonolactone. D-Xylose + NAD+ <=> D-Xylonolactone + NADH + H+ (R01429, EC 1.1.1.175). Catalysed by D-xylose 1-dehydrogenase: CUJ90_15580.
- D-Xylose <=> D-Xylulose (R01432, EC 5.3.1.5). Catalysed by xylose isomerase: xylA.
- Cob(I)alamin <=> Cobamide coenzyme. ATP + Cob(I)alamin <=> Triphosphate + Cobamide coenzyme (R01492, EC 2.5.1.17). Catalysed by cob(I)alamin adenosyltransferase: CUJ90_02460; cob(I)alamin adenosyltransferase: cobO.
- Deoxycytidine <=> dCMP. dCMP + H2O <=> Deoxycytidine + Orthophosphate (R01664, EC 3.1.3.5). Catalysed by 5'-nucleotidase: CUJ90_02075; 5'/3'-nucleotidase: CUJ90_07785.
- Pyridoxal <=> Pyridoxine. Pyridoxine + NADP+ <=> Pyridoxal + NADPH + H+ (R01708, EC 1.1.1.65). Catalysed by pyridoxine 4-dehydrogenase: CUJ90_27355.
- Pyridoxal <=> Pyridoxamine. Pyridoxamine + H2O + Oxygen <=> Pyridoxal + Ammonia + Hydrogen peroxide (R01710, EC 1.4.3.5). Catalysed by pyridoxamine 5'-phosphate oxidase: pdxH.
